One subsystem of AGORA2 Klebsiella pneumoniae subsp pneumoniae 12 3578, a genome-scale metabolic model of Klebsiella pneumoniae subsp pneumoniae 12 3578, version 2.01: 3 reactions and 3 genes.
Reactions are grouped by the subsystem they have in other AGORA2 strains.

1. 2,6-dihydroxypseudooxynicotine hydrolase
   2,6-Dihydroxypseudooxynicotine + H2O ⇌ 2,6-Dihydroxypyridine + 4-Methylaminobutyrate + H+  (cytoplasm)
   Genes: J175_RS0105505

2. 2,3-Dimethylmalate pyruvate-lyase
   2,3-Dimethylmalate ⇌ Propionate + Pyruvate  (cytoplasm)
   Genes: WP_004201730.1

3. Methylitaconate delta2-delta3-isomerase
   Methylitaconate ⇌ 2,3-Dimethylmaleate  (cytoplasm)
   Genes: WP_017900915.1

Genes: J175_RS0105505, WP_004201730.1, WP_017900915.1

Subsystem: Nicotine degradation